Fluorobenzoate degradation in Bacillus cereus VD169
Subsystem of AGORA2 Bacillus cereus VD169, a genome-scale metabolic model of Bacillus cereus VD169, version 2.01. It holds 3 reactions and 1 gene.

reaction | equation | compartment | EC | gene rule | PMID
3-fluorocyclohexadiene-cis,cis-1,2-diol-1-carboxylate:NAD+oxidoreductase (decarboxylating) | 3-Fluorocyclohexadiene-cis,cis-1,2-diol-1-carboxylate + Nicotinamide adenine dinucleotide → 3-Fluorocatechol + Carbon dioxide + Nicotinamide adenine dinucleotide - reduced | cytosol | - | WP_001048437.1 | -
4-fluorocyclohexadiene-cis,cis-1,2-diol-1-carboxylate:NAD+oxidoreductase (decarboxylating) | 4-Fluorocyclohexadiene-cis,cis-1,2-diol-1-carboxylate + Nicotinamide adenine dinucleotide ⇌ 4-Fluorocatechol + Carbon dioxide + Nicotinamide adenine dinucleotide - reduced | cytosol | - | WP_001048437.1 | -
5-Fluorocyclohexadiene-cis,cis-1,2-diol-1-carboxylate:NAD+oxidoreductase (decarboxylating) | 5-Fluorocyclohexadiene-cis,cis-1,2-diol-1-carboxylate + Nicotinamide adenine dinucleotide ⇌ 4-Fluorocatechol + Carbon dioxide + Nicotinamide adenine dinucleotide - reduced | cytosol | - | WP_001048437.1 | -